iCN718 strain model 470.3106: beta-Alanine metabolism
Organism: Acinetobacter baumannii strain 470.3106
5 reactions and 7 genes.

- Beta-Aminopropion aldehyde + H2O + Nicotinamide adenine dinucleotide → Beta-Alanine + 2 H+ + Nicotinamide adenine dinucleotide - reduced in the cytosol. Beta-Aminopropion aldehyde NAD+ oxidoreductase, encoded by ABAYE1028 or ABAYE1460 or ABAYE2333 or ABAYE2837.
- Beta-Alanine + Pyruvate ⇌ L-Alanine + Malonate semialdehyde in the cytosol. B alanine pyruvate aminotransferase (EC 2.6.1.18), encoded by ABAYE1295.
- 2-Oxoglutarate + Beta-Alanine ⇌ L-Glutamate + All-trans-Octaprenyl diphosphate in the cytosol. ALAB, no gene assigned.
- L-Aspartate + H+ → Beta-Alanine + CO2 in the cytosol. Aspartate 1-decarboxylase (EC 4.1.1.11, 4.1.1.15), encoded by ABAYE2984.
- 1 3 Diaminopropane + O2 ⇌ 3 Aminopropanal + Hydrogen peroxide + Ammonium in the cytosol. CAO, encoded by tynA [ABAYE1710].

Genes: ABAYE1028, ABAYE1460, ABAYE2333, ABAYE2837, ABAYE1295, ABAYE2984, tynA